Pseudomonas_aeruginosa_T63266_SEED_model (liaochen1988/Source_code_for_Pseudomonas_Metabolomics_Paper): Tryptophan metabolism
Organism: Pseudomonas aeruginosa
10 reactions and 9 genes.
The model file names no subsystems; reactions are grouped by the subsystem or pathway that their identifiers have in BiGG, VMH, KEGG or MetaCyc, so a group may be only a fragment of its pathway.

- CO2 + 5-Hydroxykynurenamine <-> H+ + 5-Hydroxykynurenine in the cytosol_0. 5-Hydroxykynurenamine decarboxy-lyase (EC 4.1.1.28), encoded by fig|287.6635.peg.1320.
- H2O + 3-Hydroxy-L-kynurenine -> L-Alanine + H+ + 3-Hydroxyanthranilate in the cytosol_0. 3-Hydroxy-L-kynurenine hydrolase (EC 3.7.1.3), encoded by fig|287.6635.peg.3151.
- L-Tryptophan + H+ -> CO2 + Tryptamine in the cytosol_0. L-Tryptophan decarboxy-lyase (EC 4.1.1.105, 4.1.1.28), encoded by fig|287.6635.peg.1320.
- H2O + NADP + 5-(2'-Formylethyl)-4,6-dihydroxypicolinate <-> NADPH + 2 H+ + 5-(2'-Carboxyethyl)-4,6-dihydroxypicolinate in the cytosol_0. rxn03366 (EC 1.2.1.-), encoded by fig|287.6635.peg.1888.
- H2O + NAD + 5-(2'-Formylethyl)-4,6-dihydroxypicolinate <-> NADH + 2 H+ + 5-(2'-Carboxyethyl)-4,6-dihydroxypicolinate in the cytosol_0. rxn03365 (EC 1.2.1.-), encoded by fig|287.6635.peg.1888.
- NAD + CoA + H+ + 2-Oxoadipate <-> NADH + CO2 + Glutaryl-CoA in the cytosol_0. 2 oxoadipate dehydrogenase complex (EC 1.2.4.2, 1.8.1.4, 2.3.1.61), encoded by fig|287.6635.peg.5842.
- H+ + 5-Hydroxy-L-tryptophan <-> CO2 + Serotonin in the cytosol_0. 5-Hydroxy-L-tryptophan decarboxy-lyase (EC 4.1.1.28), encoded by fig|287.6635.peg.1320.
- H2O + Indole-3-acetamide -> NH3 + Indoleacetate in the cytosol_0. Indole-3-acetamide amidohydrolase (EC 3.5.1.4), encoded by fig|287.6635.peg.1409 or fig|287.6635.peg.1629 or fig|287.6635.peg.1197.
- O2 + L-Tryptophan -> N-Formylkynurenine in the cytosol_0. L-tryptophan:oxygen 2,3-oxidoreductase (decyclizing) (EC 1.13.11.11, 1.13.11.52), encoded by fig|287.6635.peg.2589 or fig|287.6635.peg.2589.
- H2O + N-Formylkynurenine <-> Formate + H+ + L-Kynurenine in the cytosol_0. N-Formyl-L-kynurenine amidohydrolase (EC 3.5.1.9), encoded by fig|287.6635.peg.3150.